# Microbial metabolism in diverse environments - Bradyrhizobium septentrionale (part 1 of 3)
KEGG pathway bsep01120
Organism: Bradyrhizobium septentrionale (Prokaryotes > Bacteria > Alphaproteobacteria > Bradyrhizobium)
Genes are placed on KEGG's reference pathway by orthology. The organism may not use every step.
Class: Pathway map

Reductive pentose phosphate cycle (Calvin cycle) (module M00165, complete in this genome)
1) CO2 + D-Ribulose 1,5-bisphosphate <=> 3-Phospho-D-glycerate. D-Ribulose 1,5-bisphosphate + CO2 + H2O <=> 2 3-Phospho-D-glycerate (R00024, EC 4.1.1.39). Catalysed by ribulose-bisphosphate carboxylase large chain: HAP48_0032235; ribulose-bisphosphate carboxylase small chain: HAP48_0032240.
2) 3-Phospho-D-glycerate <=> 3-Phospho-D-glyceroyl phosphate. ATP + 3-Phospho-D-glycerate <=> ADP + 3-Phospho-D-glyceroyl phosphate (R01512, EC 2.7.2.3). Catalysed by phosphoglycerate kinase: HAP48_0020685.
3) 3-Phospho-D-glyceroyl phosphate <=> D-Glyceraldehyde 3-phosphate. D-Glyceraldehyde 3-phosphate + Orthophosphate + NAD+ <=> 3-Phospho-D-glyceroyl phosphate + NADH + H+ (R01061, EC 1.2.1.12). Catalysed by glyceraldehyde 3-phosphate dehydrogenase (phosphorylating): gap (HAP48_0020690).
4) D-Glyceraldehyde 3-phosphate <=> Glycerone phosphate (R01015, EC 5.3.1.1). Catalysed by triosephosphate isomerase (TIM): tpiA (HAP48_0040195).
5) D-Glyceraldehyde 3-phosphate + Glycerone phosphate <=> D-Fructose 1,6-bisphosphate. D-Fructose 1,6-bisphosphate <=> Glycerone phosphate + D-Glyceraldehyde 3-phosphate (R01068, EC 4.1.2.13). Catalysed by fructose 1,6-bisphosphate aldolase/phosphatase: HAP48_0029360; fructose-bisphosphate aldolase, class I: HAP48_0020675; fructose-bisphosphate aldolase, class II: fba (HAP48_0020680), fba (HAP48_0032230).
6) D-Fructose 1,6-bisphosphate <=> D-Fructose 6-phosphate. D-Fructose 1,6-bisphosphate + H2O <=> D-Fructose 6-phosphate + Orthophosphate (R00762, EC 3.1.3.11). Catalysed by fructose 1,6-bisphosphate aldolase/phosphatase: HAP48_0029360; fructose-1,6-bisphosphatase I: HAP48_0032215; fructose-1,6-bisphosphatase II / sedoheptulose-1,7-bisphosphatase: glpX (HAP48_0037135).
7) D-Fructose 6-phosphate + D-Glyceraldehyde 3-phosphate <=> D-Erythrose 4-phosphate + D-Xylulose 5-phosphate (R01067, EC 2.2.1.1). Catalysed by transketolase: tkt (HAP48_0020695), tkt (HAP48_0032225).
8) D-Erythrose 4-phosphate + Glycerone phosphate <=> Sedoheptulose 1,7-bisphosphate. Sedoheptulose 1,7-bisphosphate <=> Glycerone phosphate + D-Erythrose 4-phosphate (R01829, EC 4.1.2.13). Catalysed by fructose-bisphosphate aldolase, class I: HAP48_0020675; fructose-bisphosphate aldolase, class II: fba.
9) From the product of step 7: D-Erythrose 4-phosphate + D-Fructose 6-phosphate <=> Sedoheptulose 7-phosphate + D-Glyceraldehyde 3-phosphate. Sedoheptulose 7-phosphate + D-Glyceraldehyde 3-phosphate <=> D-Erythrose 4-phosphate + D-Fructose 6-phosphate (R08575, EC 2.2.1.2). Catalysed by transaldolase / glucose-6-phosphate isomerase: HAP48_0003710.
10) From the product of step 8: Sedoheptulose 1,7-bisphosphate <=> Sedoheptulose 7-phosphate. Sedoheptulose 1,7-bisphosphate + H2O <=> Sedoheptulose 7-phosphate + Orthophosphate (R01845, EC 3.1.3.11, 3.1.3.37). Catalysed by fructose-1,6-bisphosphatase II / sedoheptulose-1,7-bisphosphatase: glpX.
11) Sedoheptulose 7-phosphate + D-Glyceraldehyde 3-phosphate <=> D-Ribose 5-phosphate + D-Xylulose 5-phosphate (R01641, EC 2.2.1.1). Catalysed by transketolase: tkt.
12) D-Ribose 5-phosphate <=> D-Ribulose 5-phosphate (R01056, EC 5.3.1.6). Catalysed by ribose 5-phosphate isomerase A: rpiA (HAP48_0034000).
13) From the product of step 11: D-Xylulose 5-phosphate <=> D-Ribulose 5-phosphate. D-Ribulose 5-phosphate <=> D-Xylulose 5-phosphate (R01529, EC 5.1.3.1). Catalysed by ribulose-phosphate 3-epimerase: rpe (HAP48_0045995).
14) D-Ribulose 5-phosphate <=> D-Ribulose 1,5-bisphosphate. ATP + D-Ribulose 5-phosphate <=> ADP + D-Ribulose 1,5-bisphosphate (R01523, EC 2.7.1.19). Catalysed by phosphoribulokinase: HAP48_0032220.

Pentose phosphate pathway (Pentose phosphate cycle) (module M00004, complete in this genome)
1) beta-D-Glucose 6-phosphate <=> D-Glucono-1,5-lactone 6-phosphate. beta-D-Glucose 6-phosphate + NADP+ <=> D-Glucono-1,5-lactone 6-phosphate + NADPH + H+ (R02736, EC 1.1.1.363, 1.1.1.49). Catalysed by glucose-6-phosphate 1-dehydrogenase: zwf (HAP48_0003720). Alternatively: beta-D-Glucose 6-phosphate + NAD+ <=> D-Glucono-1,5-lactone 6-phosphate + NADH + H+ (R10907, EC 1.1.1.363). Catalysed by glucose-6-phosphate 1-dehydrogenase: zwf.
2) D-Glucono-1,5-lactone 6-phosphate <=> 6-Phospho-D-gluconate. D-Glucono-1,5-lactone 6-phosphate + H2O <=> 6-Phospho-D-gluconate (R02035, EC 3.1.1.31). Catalysed by 6-phosphogluconolactonase: pgl (HAP48_0003725).
3) 6-Phospho-D-gluconate <=> D-Ribulose 5-phosphate. 6-Phospho-D-gluconate + NADP+ <=> D-Ribulose 5-phosphate + CO2 + NADPH + H+ (R01528, EC 1.1.1.44). Catalysed by 6-phosphogluconate dehydrogenase: gnd (HAP48_0003715). Alternatively: 6-Phospho-D-gluconate + NAD+ <=> D-Ribulose 5-phosphate + CO2 + NADH + H+ (R10221, EC 1.1.1.343). Catalysed by 6-phosphogluconate dehydrogenase: gnd.
4) D-Ribulose 5-phosphate <=> D-Xylulose 5-phosphate. Reaction R01529 (rpe), as in step 13 of module M00165.
5) From the product of step 3: D-Ribulose 5-phosphate <=> D-Ribose 5-phosphate. Reaction R01056 (rpiA), as in step 12 of module M00165.
6) D-Ribose 5-phosphate + D-Xylulose 5-phosphate <=> Sedoheptulose 7-phosphate + D-Glyceraldehyde 3-phosphate. Reaction R01641 (tkt), as in step 11 of module M00165.
7) Sedoheptulose 7-phosphate + D-Glyceraldehyde 3-phosphate <=> D-Erythrose 4-phosphate + D-Fructose 6-phosphate. Reaction R08575 (HAP48_0003710), as in step 9 of module M00165.
8) D-Erythrose 4-phosphate + D-Xylulose 5-phosphate <=> D-Fructose 6-phosphate + D-Glyceraldehyde 3-phosphate. Reaction R01067 (tkt), as in step 7 of module M00165.
9) D-Fructose 6-phosphate <=> alpha-D-Glucose 6-phosphate. alpha-D-Glucose 6-phosphate <=> D-Fructose 6-phosphate (R13199, EC 5.3.1.9). Catalysed by transaldolase / glucose-6-phosphate isomerase: HAP48_0003710.
10) alpha-D-Glucose 6-phosphate <=> beta-D-Glucose 6-phosphate (R02739, EC 5.3.1.9). Catalysed by transaldolase / glucose-6-phosphate isomerase: HAP48_0003710.

Methylcitrate cycle (module M00982, complete in this genome)
1) Oxaloacetate + Propanoyl-CoA <=> 2-Methylcitrate. 2-Methylcitrate + CoA <=> Propanoyl-CoA + Oxaloacetate + H2O (R00931, EC 2.3.3.5). Catalysed by 2-methylcitrate synthase: prpC (HAP48_0038500).
2) 2-Methylcitrate <=> 2-Methyl-trans-aconitate. Reaction R11263. No gene is listed for this step.
3) 2-Methyl-trans-aconitate <=> (Z)-But-2-ene-1,2,3-tricarboxylate. Reaction R11264. No gene is listed for this step.
* Alternative to steps 2-3: 2-Methylcitrate <=> (Z)-But-2-ene-1,2,3-tricarboxylate. 2-Methylcitrate <=> (Z)-But-2-ene-1,2,3-tricarboxylate + H2O (R04424, EC 4.2.1.79). Catalysed by 2-methylcitrate dehydratase: HAP48_0038495.
4) (Z)-But-2-ene-1,2,3-tricarboxylate <=> (2S,3R)-3-Hydroxybutane-1,2,3-tricarboxylate. (2S,3R)-3-Hydroxybutane-1,2,3-tricarboxylate <=> (Z)-But-2-ene-1,2,3-tricarboxylate + H2O (R04425, EC 4.2.1.99). Catalysed by aconitate hydratase A / 2-methylisocitrate dehydratase: acnA (HAP48_0014235).
5) (2S,3R)-3-Hydroxybutane-1,2,3-tricarboxylate <=> Succinate. (2S,3R)-3-Hydroxybutane-1,2,3-tricarboxylate <=> Pyruvate + Succinate (R00409, EC 4.1.3.30). Catalysed by isocitrate/methylisocitrate lyase: HAP48_0027790; methylisocitrate lyase: prpB (HAP48_0038505).
6) Succinate <=> Fumarate. Quinone + Succinate <=> Hydroquinone + Fumarate (R02164, EC 1.3.5.1). Catalysed by succinate dehydrogenase flavoprotein subunit: sdhA (HAP48_0014530); succinate dehydrogenase iron-sulfur subunit: HAP48_0014535; succinate dehydrogenase cytochrome b subunit: sdhC (HAP48_0014520); succinate dehydrogenase membrane anchor subunit: sdhD (HAP48_0014525).
7) Fumarate <=> (S)-Malate. (S)-Malate <=> Fumarate + H2O (R01082, EC 4.2.1.2). Catalysed by fumarate hydratase, class I: HAP48_0046690; fumarate hydratase, class II: fumC (HAP48_0002490).
8) (S)-Malate <=> Oxaloacetate. (S)-Malate + NAD+ <=> Oxaloacetate + NADH + H+ (R00342, EC 1.1.1.37). Catalysed by malate dehydrogenase: mdh (HAP48_0014185), HAP48_0048970.

Assimilatory sulfate reduction, sulfate => H2S (module M00176, complete in this genome)
1) Sulfate <=> Adenylyl sulfate. ATP + Sulfate <=> Diphosphate + Adenylyl sulfate (R00529, EC 2.7.7.4). Catalysed by bifunctional enzyme CysN/CysC: cysC (HAP48_0020060); sulfate adenylyltransferase subunit 2: cysD (HAP48_0005625), HAP48_0020065.
2) Adenylyl sulfate <=> 3'-Phosphoadenylyl sulfate. ATP + Adenylyl sulfate <=> ADP + 3'-Phosphoadenylyl sulfate (R00509, EC 2.7.1.25). Catalysed by bifunctional enzyme CysN/CysC: cysC.
3) 3'-Phosphoadenylyl sulfate <=> Sulfite. Thioredoxin + 3'-Phosphoadenylyl sulfate <=> Thioredoxin disulfide + Sulfite + Adenosine 3',5'-bisphosphate (R02021, EC 1.8.4.8). Catalysed by phosphoadenosine phosphosulfate reductase: HAP48_0020090.
4) Sulfite <=> Hydrogen sulfide. Hydrogen sulfide + 3 NADP+ + 3 H2O <=> Sulfite + 3 NADPH + 3 H+ (R00858, EC 1.8.1.2). Catalysed by sulfite reductase (NADPH) flavoprotein alpha-component: HAP48_0027800; sulfite reductase (NADPH) hemoprotein beta-component: HAP48_0020080.

Catechol ortho-cleavage, catechol => 3-oxoadipate (module M00568, complete in this genome)
1) Catechol <=> cis,cis-Muconate. Catechol + Oxygen <=> cis,cis-Muconate (R00817, EC 1.13.11.1). Catalysed by catechol 1,2-dioxygenase: HAP48_0033830.
2) cis,cis-Muconate <=> (S)-5-Oxo-2,5-dihydrofuran-2-acetate (R06989, EC 5.5.1.1). Catalysed by muconate cycloisomerase: HAP48_0033825.
3) (S)-5-Oxo-2,5-dihydrofuran-2-acetate <=> 2-Oxo-2,3-dihydrofuran-5-acetate (R06990, EC 5.3.3.4). Catalysed by muconolactone D-isomerase: catC (HAP48_0033850).
4) 2-Oxo-2,3-dihydrofuran-5-acetate <=> 3-Oxoadipate. 2-Oxo-2,3-dihydrofuran-5-acetate + H2O <=> 3-Oxoadipate (R02991, EC 3.1.1.24). Catalysed by 3-oxoadipate enol-lactonase: pcaD (HAP48_0045945).

Assimilatory nitrate reduction, nitrate => ammonia (module M00531, complete in this genome)
1) Nitrate <=> Nitrite. Nitrite + Acceptor + H2O <=> Nitrate + Reduced acceptor (R00798, EC 1.7.99.-). Catalysed by assimilatory nitrate reductase catalytic subunit: HAP48_0044155; nitrate reductase (cytochrome): napA (HAP48_0031935); nitrate reductase (cytochrome), electron transfer subunit: HAP48_0031940.
2) Nitrite <=> Ammonia. Ammonia + 3 NAD+ + 2 H2O <=> Nitrite + 3 NADH + 3 H+ (R00787, EC 1.7.1.4). Catalysed by nitrite reductase [NAD(P)H] small subunit: nirD (HAP48_0044160); nitrite reductase [NAD(P)H] large subunit: nirB (HAP48_0044165). Alternatively: Ammonia + 3 NADP+ + 2 H2O <=> Nitrite + 3 NADPH + 3 H+ (R00789, EC 1.7.1.4). Catalysed by nitrite reductase [NAD(P)H] small subunit: nirD; nitrite reductase [NAD(P)H] large subunit: nirB.

CAM (Crassulacean acid metabolism), light (module M00169, complete in this genome)
1) (S)-Malate <=> Pyruvate + CO2. (S)-Malate + NADP+ <=> Pyruvate + CO2 + NADPH + H+ (R00216, EC 1.1.1.40). Catalysed by malate dehydrogenase (oxaloacetate-decarboxylating)(NADP+): HAP48_0008180, HAP48_0036190.
2) Pyruvate <=> Phosphoenolpyruvate. ATP + Pyruvate + Orthophosphate <=> AMP + Phosphoenolpyruvate + Diphosphate (R00206, EC 2.7.9.1). Catalysed by pyruvate, orthophosphate dikinase: ppdK (HAP48_0003385), HAP48_0048910.

Reductive citrate cycle (Arnon-Buchanan cycle) (module M00173, partly present)
1) Acetyl-CoA <=> Pyruvate. 2 Reduced ferredoxin + Acetyl-CoA + CO2 + 2 H+ <=> 2 Oxidized ferredoxin + Pyruvate + CoA (R01196, EC 1.2.7.11). Catalysed by 2-oxoglutarate/2-oxoacid ferredoxin oxidoreductase subunit alpha: HAP48_0003665; 2-oxoglutarate/2-oxoacid ferredoxin oxidoreductase subunit beta: HAP48_0003670.
2) Pyruvate <=> Phosphoenolpyruvate. Reaction R00206 (ppdK, HAP48_0048910), as in step 2 of module M00169.
3) Phosphoenolpyruvate <=> Oxaloacetate. Orthophosphate + Oxaloacetate <=> H2O + Phosphoenolpyruvate + CO2 (R00345, EC 4.1.1.31). Catalysed by phosphoenolpyruvate carboxylase: ppc (HAP48_0030675).
4) Oxaloacetate <=> (S)-Malate. Reaction R00342 (mdh, HAP48_0048970), as in step 8 of module M00982.
5) (S)-Malate <=> Fumarate. Reaction R01082 (HAP48_0046690, fumC), as in step 7 of module M00982.
6) Fumarate <=> Succinate. Reaction R02164 (sdhA, HAP48_0014535, sdhC, sdhD), as in step 6 of module M00982.
7) Succinate <=> Succinyl-CoA. ATP + Succinate + CoA <=> ADP + Orthophosphate + Succinyl-CoA (R00405, EC 6.2.1.5). Catalysed by succinyl-CoA synthetase alpha subunit: sucD (HAP48_0014170); succinyl-CoA synthetase beta subunit: sucC (HAP48_0014180).
8) Succinyl-CoA <=> 2-Oxoglutarate. 2 Reduced ferredoxin + Succinyl-CoA + CO2 + 2 H+ <=> 2 Oxidized ferredoxin + 2-Oxoglutarate + CoA (R01197, EC 1.2.7.11, 1.2.7.3). Catalysed by 2-oxoglutarate/2-oxoacid ferredoxin oxidoreductase subunit alpha: HAP48_0003665; 2-oxoglutarate/2-oxoacid ferredoxin oxidoreductase subunit beta: HAP48_0003670.
9) 2-Oxoglutarate <=> Isocitrate. Isocitrate + NADP+ <=> 2-Oxoglutarate + CO2 + NADPH + H+ (R00267, EC 1.1.1.42). Catalysed by isocitrate dehydrogenase: HAP48_0046420.
10) Isocitrate <=> cis-Aconitate. Isocitrate <=> cis-Aconitate + H2O (R01900, EC 4.2.1.3). Catalysed by aconitate hydratase: acnA.
11) cis-Aconitate <=> Citrate. Citrate <=> cis-Aconitate + H2O (R01325, EC 4.2.1.3). Catalysed by aconitate hydratase: acnA.
12) Citrate <=> (3S)-Citryl-CoA. Reaction R01322. No gene is listed for this step.
13) (3S)-Citryl-CoA <=> Oxaloacetate + Acetyl-CoA. Reaction R00354. No gene is listed for this step.

Phenylacetate degradation, phenylaxetate => acetyl-CoA/succinyl-CoA (module M00878, partly present)
1) Phenylacetic acid <=> Phenylacetyl-CoA. ATP + Phenylacetic acid + CoA <=> AMP + Diphosphate + Phenylacetyl-CoA (R02539, EC 6.2.1.30). Catalysed by phenylacetate-CoA ligase: paaF (HAP48_0030400).
2) Phenylacetyl-CoA <=> 2-(1,2-Epoxy-1,2-dihydrophenyl)acetyl-CoA. Phenylacetyl-CoA + Oxygen + NADPH + H+ <=> 2-(1,2-Epoxy-1,2-dihydrophenyl)acetyl-CoA + H2O + NADP+ (R09838, EC 1.14.13.149). Catalysed by ring-1,2-phenylacetyl-CoA epoxidase subunit PaaA: paaA (HAP48_0030370); ring-1,2-phenylacetyl-CoA epoxidase subunit PaaB: paaB (HAP48_0030375); ring-1,2-phenylacetyl-CoA epoxidase subunit PaaC: paaC (HAP48_0030380); ring-1,2-phenylacetyl-CoA epoxidase subunit PaaD: paaJ (HAP48_0030385); ring-1,2-phenylacetyl-CoA epoxidase subunit PaaE: paaK (HAP48_0030390).
3) 2-(1,2-Epoxy-1,2-dihydrophenyl)acetyl-CoA <=> 2-Oxepin-2(3H)-ylideneacetyl-CoA (R09837, EC 5.3.3.18). Catalysed by 2-(1,2-epoxy-1,2-dihydrophenyl)acetyl-CoA isomerase: paaG (HAP48_0007795), HAP48_0018035, HAP48_0026095, HAP48_0030625.
4) 2-Oxepin-2(3H)-ylideneacetyl-CoA <=> 3-Oxo-5,6-dehydrosuberyl-CoA semialdehyde. 2-Oxepin-2(3H)-ylideneacetyl-CoA + H2O <=> 3-Oxo-5,6-dehydrosuberyl-CoA semialdehyde (R09836, EC 3.3.2.12). Catalysed by oxepin-CoA hydrolase / 3-oxo-5,6-dehydrosuberyl-CoA semialdehyde dehydrogenase: paaZ (HAP48_0007800).
5) 3-Oxo-5,6-dehydrosuberyl-CoA semialdehyde <=> 3-Oxo-5,6-dehydrosuberyl-CoA. 3-Oxo-5,6-dehydrosuberyl-CoA semialdehyde + NADP+ + H2O <=> 3-Oxo-5,6-dehydrosuberyl-CoA + NADPH + H+ (R09820, EC 1.2.1.91). Catalysed by oxepin-CoA hydrolase / 3-oxo-5,6-dehydrosuberyl-CoA semialdehyde dehydrogenase: paaZ.
6) 3-Oxo-5,6-dehydrosuberyl-CoA <=> 5-Carboxy-2-pentenoyl-CoA. 3-Oxo-5,6-dehydrosuberyl-CoA + CoA <=> 5-Carboxy-2-pentenoyl-CoA + Acetyl-CoA (R09839, EC 2.3.1.223). Catalysed by 2-(1,2-epoxy-1,2-dihydrophenyl)acetyl-CoA isomerase: paaG, HAP48_0018035, HAP48_0026095, HAP48_0030625.
7) 5-Carboxy-2-pentenoyl-CoA <=> (3S)-3-Hydroxyadipyl-CoA. 5-Carboxy-2-pentenoyl-CoA + H2O <=> (3S)-3-Hydroxyadipyl-CoA (R06942, EC 4.2.1.17). Catalysed by enoyl-CoA hydratase: HAP48_0031110; 3-hydroxyacyl-CoA dehydrogenase / enoyl-CoA hydratase / 3-hydroxybutyryl-CoA epimerase: HAP48_0007065, HAP48_0019475.
8) (3S)-3-Hydroxyadipyl-CoA <=> 3-Oxoadipyl-CoA. (3S)-3-Hydroxyadipyl-CoA + NAD+ <=> 3-Oxoadipyl-CoA + NADH + H+ (R06941, EC 1.1.1.157, 1.1.1.35). Catalysed by 3-hydroxybutyryl-CoA dehydrogenase: HAP48_0010250, HAP48_0038730; 3-hydroxyacyl-CoA dehydrogenase / enoyl-CoA hydratase / 3-hydroxybutyryl-CoA epimerase: HAP48_0007065, HAP48_0019475.
9) 3-Oxoadipyl-CoA <=> Succinyl-CoA. Succinyl-CoA + Acetyl-CoA <=> CoA + 3-Oxoadipyl-CoA (R00829, EC 2.3.1.16, 2.3.1.174). Catalysed by acetyl-CoA acyltransferase: HAP48_0008715, HAP48_0009585, HAP48_0018785, HAP48_0025040; 3-oxoadipyl-CoA thiolase: pcaF (HAP48_0017320).

Formaldehyde assimilation, serine pathway (module M00346, partly present)
1) Glycine <=> L-Serine. 5,10-Methylenetetrahydrofolate + Glycine + H2O <=> Tetrahydrofolate + L-Serine (R00945, EC 2.1.2.1). Catalysed by glycine hydroxymethyltransferase: HAP48_0005505, HAP48_0010135, HAP48_0039165, HAP48_0041380.
2) L-Serine <=> Hydroxypyruvate. L-Serine + Glyoxylate <=> Hydroxypyruvate + Glycine (R00588, EC 2.6.1.45). Catalysed by alanine-glyoxylate transaminase / serine-glyoxylate transaminase / serine-pyruvate transaminase: HAP48_0013775, HAP48_0047760, HAP48_0047770.
3) Hydroxypyruvate <=> D-Glycerate. D-Glycerate + NAD+ <=> Hydroxypyruvate + NADH + H+ (R01388, EC 1.1.1.26, 1.1.1.81). Catalysed by glyoxylate reductase: HAP48_0016205; glyoxylate/hydroxypyruvate reductase: HAP48_0020835, HAP48_0033340.
4) D-Glycerate <=> 2-Phospho-D-glycerate. D-Glycerate + ATP <=> 2-Phospho-D-glycerate + ADP (R08572, EC 2.7.1.165). Catalysed by glycerate 2-kinase: HAP48_0007850, HAP48_0019080.
5) 2-Phospho-D-glycerate <=> Phosphoenolpyruvate. 2-Phospho-D-glycerate <=> Phosphoenolpyruvate + H2O (R00658, EC 4.2.1.11). Catalysed by enolase 1/2/3: eno (HAP48_0040100).
6) Phosphoenolpyruvate <=> Oxaloacetate. Reaction R00345 (ppc), as in step 3 of module M00173.
7) Oxaloacetate <=> (S)-Malate. Reaction R00342 (mdh, HAP48_0048970), as in step 8 of module M00982.
8) (S)-Malate <=> L-Malyl-CoA. Reaction R01256. No gene is listed for this step.
9) L-Malyl-CoA <=> Glyoxylate. Reaction R00473. No gene is listed for this step.
10) Glyoxylate <=> Glycine. Reaction R00588 (HAP48_0013775, HAP48_0047760, HAP48_0047770), as in step 2 of module M00346.

Semi-phosphorylative Entner-Doudoroff pathway, gluconate => glycerate-3P (module M00308, partly present)
1) D-Gluconic acid <=> 2-Dehydro-3-deoxy-D-gluconate. Reaction R01538. No gene is listed for this step.
2) 2-Dehydro-3-deoxy-D-gluconate <=> 2-Dehydro-3-deoxy-6-phospho-D-gluconate. ATP + 2-Dehydro-3-deoxy-D-gluconate <=> ADP + 2-Dehydro-3-deoxy-6-phospho-D-gluconate (R01541, EC 2.7.1.45). Catalysed by 2-dehydro-3-deoxygluconokinase: HAP48_0034565.
3) 2-Dehydro-3-deoxy-6-phospho-D-gluconate <=> D-Glyceraldehyde 3-phosphate + Pyruvate (R05605, EC 4.1.2.14). Catalysed by 2-dehydro-3-deoxyphosphogluconate aldolase / (4S)-4-hydroxy-2-oxoglutarate aldolase: eda (HAP48_0034570).
4) D-Glyceraldehyde 3-phosphate <=> 3-Phospho-D-glyceroyl phosphate. Reaction R01061 (gap), as in step 3 of module M00165.
5) 3-Phospho-D-glyceroyl phosphate <=> 3-Phospho-D-glycerate. Reaction R01512 (HAP48_0020685), as in step 2 of module M00165.

Dimethylsulfoniopropionate (DMSP) degradation, demethylation pathway, DMSP => methanethiol (module M00990, partly present)
1) S,S-Dimethyl-beta-propiothetin <=> 3-(Methylthio)propanoate. Reaction R10333. No gene is listed for this step.
2) 3-(Methylthio)propanoate <=> 3-(Methylthio)propanoyl-CoA. ATP + 3-(Methylthio)propanoate + CoA <=> AMP + Diphosphate + 3-(Methylthio)propanoyl-CoA (R10820, EC 6.2.1.44). Catalysed by 3-(methylthio)propionyl---CoA ligase: HAP48_0028860, HAP48_0037795.
3) 3-(Methylthio)propanoyl-CoA <=> 3-(Methylthio)acryloyl-CoA. 3-(Methylthio)propanoyl-CoA + Acceptor <=> 3-(Methylthio)acryloyl-CoA + Reduced acceptor (R11130, EC 1.3.99.41). Catalysed by 3-(methylsulfanyl)propanoyl-CoA dehydrogenase: HAP48_0019465, HAP48_0029065.
4) 3-(Methylthio)acryloyl-CoA <=> Methanethiol + Acetaldehyde. 3-(Methylthio)acryloyl-CoA + 2 H2O <=> Acetaldehyde + Methanethiol + CoA + CO2 (R10936, EC 4.2.1.155). Catalysed by (methylthio)acryloyl-CoA hydratase: HAP48_0019025.

Further reactions
* Acetyl-CoA <=> Malonyl-CoA. ATP + Acetyl-CoA + HCO3- <=> ADP + Orthophosphate + Malonyl-CoA (R00742, EC 6.4.1.2). Catalysed by acetyl-CoA carboxylase, biotin carboxylase subunit: accC (HAP48_0036795); acetyl-CoA carboxylase carboxyl transferase subunit alpha: HAP48_0017725; acetyl-CoA carboxylase carboxyl transferase subunit beta: accD (HAP48_0016090); acetyl-CoA carboxylase biotin carboxyl carrier protein: accB (HAP48_0036800).
* 3-Hydroxypropionyl-CoA <=> Propenoyl-CoA. 3-Hydroxypropionyl-CoA <=> Propenoyl-CoA + H2O (R03045, EC 4.2.1.17). Catalysed by enoyl-CoA hydratase: HAP48_0031110; 3-hydroxyacyl-CoA dehydrogenase / enoyl-CoA hydratase / 3-hydroxybutyryl-CoA epimerase: HAP48_0007065, HAP48_0019475.
* Propenoyl-CoA <=> Propanoyl-CoA. Propanoyl-CoA + NADP+ <=> Propenoyl-CoA + NADPH + H+ (R00919, EC 1.3.1.-). Catalysed by acrylyl-CoA reductase (NADPH): HAP48_0003365.
* Propanoyl-CoA <=> (S)-Methylmalonyl-CoA. ATP + Propanoyl-CoA + HCO3- <=> ADP + Orthophosphate + (S)-Methylmalonyl-CoA (R01859, EC 6.4.1.3). Catalysed by propionyl-CoA carboxylase alpha subunit: HAP48_0043230; propionyl-CoA carboxylase beta subunit: HAP48_0043635.
* (S)-Methylmalonyl-CoA <=> (R)-Methylmalonyl-CoA. (R)-Methylmalonyl-CoA <=> (S)-Methylmalonyl-CoA (R02765, EC 5.1.99.1). Catalysed by methylmalonyl-CoA/ethylmalonyl-CoA epimerase: mce (HAP48_0040600).
* (R)-Methylmalonyl-CoA <=> Succinyl-CoA (R00833, EC 5.4.99.2). Catalysed by methylmalonyl-CoA mutase: scpA (HAP48_0031185), HAP48_0031195.
* 3-Methylfumaryl-CoA <=> (3S)-Citramalyl-CoA. 3-Methylfumaryl-CoA + H2O <=> (3S)-Citramalyl-CoA (R09282, EC 4.2.1.153). Catalysed by 3-methylfumaryl-CoA hydratase: HAP48_0025610.
* 4-Hydroxybutyryl-CoA <=> Crotonoyl-CoA. 4-Hydroxybutyryl-CoA <=> Crotonoyl-CoA + H2O (R10782, EC 4.2.1.120). Catalysed by 4-hydroxybutyryl-CoA dehydratase / vinylacetyl-CoA-Delta-isomerase: HAP48_0025570.
* Crotonoyl-CoA <=> (S)-3-Hydroxybutanoyl-CoA. (S)-3-Hydroxybutanoyl-CoA <=> Crotonoyl-CoA + H2O (R03026, EC 4.2.1.17). Catalysed by enoyl-CoA hydratase: HAP48_0031110; 3-hydroxyacyl-CoA dehydrogenase / enoyl-CoA hydratase / 3-hydroxybutyryl-CoA epimerase: HAP48_0007065, HAP48_0019475.
* (S)-3-Hydroxybutanoyl-CoA <=> Acetoacetyl-CoA. (S)-3-Hydroxybutanoyl-CoA + NAD+ <=> Acetoacetyl-CoA + NADH + H+ (R01975, EC 1.1.1.35). Catalysed by 3-hydroxyacyl-CoA dehydrogenase / enoyl-CoA hydratase / 3-hydroxybutyryl-CoA epimerase: HAP48_0007065, HAP48_0019475; 3-hydroxyacyl-CoA dehydrogenase: HAP48_0009580, HAP48_0019135.
* Acetoacetyl-CoA <=> Acetyl-CoA. 2 Acetyl-CoA <=> CoA + Acetoacetyl-CoA (R00238, EC 2.3.1.16, 2.3.1.9). Catalysed by acetyl-CoA C-acetyltransferase: HAP48_0007070, HAP48_0008190, HAP48_0008715, HAP48_0009585, HAP48_0017505, HAP48_0018785, HAP48_0019470, HAP48_0025040, HAP48_0030585, HAP48_0034575, HAP48_0034670, HAP48_0043570, HAP48_0048500.
* Catechol <=> 2-Hydroxymuconate semialdehyde. Catechol + Oxygen <=> 2-Hydroxymuconate semialdehyde (R00816, EC 1.13.11.2). Catalysed by catechol 2,3-dioxygenase: HAP48_0012925.
* 2-Hydroxymuconate semialdehyde <=> 2-Hydroxymuconate. 2-Hydroxymuconate semialdehyde + NAD+ + H2O <=> 2-Hydroxymuconate + NADH + H+ (R02762, EC 1.2.1.85). Catalysed by aminomuconate-semialdehyde/2-hydroxymuconate-6-semialdehyde dehydrogenase: HAP48_0048685.
* 2-Hydroxymuconate <=> gamma-Oxalocrotonate (R03966, EC 5.3.2.6). Catalysed by 4-oxalocrotonate tautomerase: HAP48_0022410, HAP48_0040970, HAP48_0043185, HAP48_0046805.
* Acetaldehyde <=> Acetyl-CoA. Acetaldehyde + CoA + NAD+ <=> Acetyl-CoA + NADH + H+ (R00228, EC 1.2.1.10). Catalysed by acetaldehyde dehydrogenase (acetylating): HAP48_0048955.
* 4-Methylcatechol <=> 2-Hydroxy-5-methyl-cis,cis-muconic semialdehyde. 4-Methylcatechol + Oxygen <=> 2-Hydroxy-5-methyl-cis,cis-muconic semialdehyde (R05295, EC 1.13.11.2). Catalysed by catechol 2,3-dioxygenase: HAP48_0012925.
* 2-Hydroxy-5-methyl-cis,cis-muconic semialdehyde <=> 2-Hydroxy-5-methyl-cis,cis-muconate. 2-Hydroxy-5-methyl-cis,cis-muconic semialdehyde + NAD+ + H2O <=> 2-Hydroxy-5-methyl-cis,cis-muconate + NADH + H+ (R05353, EC 1.2.1.85). Catalysed by aminomuconate-semialdehyde/2-hydroxymuconate-6-semialdehyde dehydrogenase: HAP48_0048685.
* 2-Hydroxy-5-methyl-cis,cis-muconate <=> 2-Oxo-5-methyl-cis-muconate (R05389, EC 5.3.2.6). Catalysed by 4-oxalocrotonate tautomerase: HAP48_0022410, HAP48_0040970, HAP48_0043185, HAP48_0046805.
* Acetoacetyl-CoA <=> (R)-3-Hydroxybutanoyl-CoA. (R)-3-Hydroxybutanoyl-CoA + NADP+ <=> Acetoacetyl-CoA + NADPH + H+ (R01977, EC 1.1.1.36). Catalysed by acetoacetyl-CoA reductase: phbB (HAP48_0008185), phbB (HAP48_0017510).
* (2S)-Ethylmalonyl-CoA <=> (2R)-Ethylmalonyl-CoA (R09979, EC 5.1.99.1). Catalysed by methylmalonyl-CoA/ethylmalonyl-CoA epimerase: mce.
* Oxaloacetate + Acetyl-CoA <=> Citrate. Citrate + CoA <=> Acetyl-CoA + H2O + Oxaloacetate (R00351, EC 2.3.3.1, 2.3.3.5). Catalysed by citrate synthase: HAP48_0017770, HAP48_0017775, gltA (HAP48_0040380); 2-methylcitrate synthase: prpC.
* Isocitrate <=> Oxalosuccinate. Isocitrate + NADP+ <=> Oxalosuccinate + NADPH + H+ (R01899, EC 1.1.1.42). Catalysed by isocitrate dehydrogenase: HAP48_0046420.
* Oxalosuccinate <=> 2-Oxoglutarate. Oxalosuccinate <=> 2-Oxoglutarate + CO2 (R00268, EC 1.1.1.42). Catalysed by isocitrate dehydrogenase: HAP48_0046420.
* 2-Oxoglutarate <=> L-Glutamate. L-Glutamate + NADP+ + H2O <=> 2-Oxoglutarate + Ammonia + NADPH + H+ (R00248, EC 1.4.1.13). Catalysed by glutamate synthase (NADPH) large chain: gltB (HAP48_0021120); glutamate synthase (NADPH) small chain: HAP48_0021115.
* 5-Oxopentanoate <=> Glutarate. 5-Oxopentanoate + NAD+ + H2O <=> Glutarate + NADH + H+ (R02401, EC 1.2.1.20). Catalysed by succinate-semialdehyde dehydrogenase / glutarate-semialdehyde dehydrogenase: HAP48_0004690, HAP48_0016405.
* Glutaryl-CoA <=> Crotonoyl-CoA. Glutaryl-CoA + Electron-transferring flavoprotein <=> Crotonoyl-CoA + Reduced electron-transferring flavoprotein + CO2 (R02488, EC 1.3.8.6). Catalysed by glutaryl-CoA dehydrogenase: HAP48_0012600, HAP48_0028845.
* D-Lysine <=> 6-Amino-2-oxohexanoate (R13034). Catalysed by D-lysine oxidase: HAP48_0036840.
* trans-Cinnamate <=> cis-3-(3-Carboxyethenyl)-3,5-cyclohexadiene-1,2-diol. trans-Cinnamate + Oxygen + NADH + H+ <=> cis-3-(3-Carboxyethenyl)-3,5-cyclohexadiene-1,2-diol + NAD+ (R06783, EC 1.14.12.19). Catalysed by 3-phenylpropionate/trans-cinnamate dioxygenase ferredoxin reductase component: HAP48_0030050.
* trans-3-Hydroxycinnamate <=> trans-2,3-Dihydroxycinnamate. trans-3-Hydroxycinnamate + Oxygen + NADH + H+ <=> trans-2,3-Dihydroxycinnamate + H2O + NAD+ (R06787, EC 1.14.13.127). Catalysed by 3-(3-hydroxy-phenyl)propionate hydroxylase: HAP48_0007235, HAP48_0013660.
* Benzoate <=> (1R,6S)-1,6-Dihydroxycyclohexa-2,4-diene-1-carboxylate. Benzoate + NADH + H+ + Oxygen <=> (1R,6S)-1,6-Dihydroxycyclohexa-2,4-diene-1-carboxylate + NAD+ (R05621, EC 1.14.12.10). Catalysed by benzoate/toluate 1,2-dioxygenase subunit alpha: HAP48_0026140; benzoate/toluate 1,2-dioxygenase subunit beta: HAP48_0026135.
* Toluate <=> cis-1,2-Dihydroxy-4-methylcyclohexa-3,5-diene-1-carboxylate. Toluate + Oxygen + NADH + H+ <=> cis-1,2-Dihydroxy-4-methylcyclohexa-3,5-diene-1-carboxylate + NAD+ (R05290, EC 1.14.12.-). Catalysed by benzoate/toluate 1,2-dioxygenase subunit alpha: HAP48_0026140; benzoate/toluate 1,2-dioxygenase subunit beta: HAP48_0026135.
* o-Toluate <=> 1,2-Dihydroxy-6-methylcyclohexa-3,5-dienecarboxylate. o-Toluate + Oxygen + NADH + H+ <=> 1,2-Dihydroxy-6-methylcyclohexa-3,5-dienecarboxylate + NAD+ (R05428, EC 1.14.12.-). Catalysed by benzoate/toluate 1,2-dioxygenase subunit alpha: HAP48_0026140; benzoate/toluate 1,2-dioxygenase subunit beta: HAP48_0026135.
* m-Methylbenzoate <=> 1,6-Dihydroxy-5-methylcyclohexa-2,4-dienecarboxylate. m-Methylbenzoate + NADH + Oxygen + H+ <=> 1,6-Dihydroxy-5-methylcyclohexa-2,4-dienecarboxylate + NAD+ (R05665, EC 1.14.12.-). Catalysed by benzoate/toluate 1,2-dioxygenase subunit alpha: HAP48_0026140; benzoate/toluate 1,2-dioxygenase subunit beta: HAP48_0026135.
* Acetate <=> Acetyl phosphate. ATP + Acetate <=> ADP + Acetyl phosphate (R00315, EC 2.7.2.1). Catalysed by acetate kinase: HAP48_0001655, HAP48_0027460.
* Acetate <=> Acetyl-CoA. ATP + Acetate + CoA <=> AMP + Diphosphate + Acetyl-CoA (R00235, EC 6.2.1.1). Catalysed by acetyl-CoA synthetase: acs (HAP48_0014935), HAP48_0022675, HAP48_0034815, acs (HAP48_0048520).
* 10-Formyltetrahydrofolate <=> 5,10-Methenyltetrahydrofolate. 5,10-Methenyltetrahydrofolate + H2O <=> 10-Formyltetrahydrofolate + H+ (R01655, EC 3.5.4.9). Catalysed by methylenetetrahydrofolate dehydrogenase (NADP+) / methenyltetrahydrofolate cyclohydrolase: HAP48_0014735, HAP48_0043495.
* 5,10-Methenyltetrahydrofolate <=> 5,10-Methylenetetrahydrofolate. 5,10-Methylenetetrahydrofolate + NADP+ <=> 5,10-Methenyltetrahydrofolate + NADPH (R01220, EC 1.5.1.5). Catalysed by methylenetetrahydrofolate dehydrogenase (NADP+) / methenyltetrahydrofolate cyclohydrolase: HAP48_0014735, HAP48_0043495.
* 5,10-Methylenetetrahydrofolate <=> 5-Methyltetrahydrofolate. 5-Methyltetrahydrofolate + NAD+ <=> 5,10-Methylenetetrahydrofolate + NADH + H+ (R07168, EC 1.5.1.54). Catalysed by methylenetetrahydrofolate reductase (NADH): metF (HAP48_0019680).
* Naphthalene <=> cis-1,2-Dihydronaphthalene-1,2-diol. Naphthalene + Oxygen + NADH + H+ <=> cis-1,2-Dihydronaphthalene-1,2-diol + NAD+ (R02968, EC 1.14.12.12). Catalysed by naphthalene 1,2-dioxygenase ferredoxin component: HAP48_0026130.
* Nicotinate <=> 6-Hydroxynicotinate. Nicotinate + H2O + 2 Ferricytochrome <=> 6-Hydroxynicotinate + 2 Ferrocytochrome + 2 H+ (R09473, EC 1.17.2.1). Catalysed by nicotinate dehydrogenase subunit A: HAP48_0029595; nicotinate dehydrogenase subunit B: HAP48_0029590.
* (2R)-3-Sulfolactate <=> 3-Sulfopyruvate. (2R)-3-Sulfolactate + NAD+ <=> 3-Sulfopyruvate + NADH + H+ (R07136, EC 1.1.1.37). Catalysed by malate dehydrogenase: mdh, HAP48_0048970.
* L-Aspartate <=> 4-Phospho-L-aspartate. ATP + L-Aspartate <=> ADP + 4-Phospho-L-aspartate (R00480, EC 2.7.2.4). Catalysed by aspartate kinase: HAP48_0017590, HAP48_0040115.
* 4-Phospho-L-aspartate <=> L-Aspartate 4-semialdehyde. L-Aspartate 4-semialdehyde + Orthophosphate + NADP+ <=> 4-Phospho-L-aspartate + NADPH + H+ (R02291, EC 1.2.1.11). Catalysed by aspartate-semialdehyde dehydrogenase: HAP48_0014440, HAP48_0038810.
* 2-Hydroxy-5-carboxymethylmuconate semialdehyde <=> 5-Carboxymethyl-2-hydroxymuconate. 2-Hydroxy-5-carboxymethylmuconate semialdehyde + NAD+ + H2O <=> 5-Carboxymethyl-2-hydroxymuconate + NADH + H+ (R04418, EC 1.2.1.60). Catalysed by 5-carboxymethyl-2-hydroxymuconic-semialdehyde dehydrogenase: hpaE (HAP48_0030765).
* 5-Carboxymethyl-2-hydroxymuconate <=> 5-Carboxy-2-oxohept-3-enedioate (R04379, EC 5.3.3.10). Catalysed by 5-carboxymethyl-2-hydroxymuconate isomerase: HAP48_0030770.
* 2-Hydroxycyclohexane-1-carbonyl-CoA <=> 2-Oxocyclohexane-1-carbonyl-CoA. 2-Hydroxycyclohexane-1-carbonyl-CoA + NAD+ <=> 2-Oxocyclohexane-1-carbonyl-CoA + NADH + H+ (R05582, EC 1.1.1.-). Catalysed by 2-hydroxycyclohexanecarboxyl-CoA dehydrogenase: HAP48_0027860.
* 3-Oxopropanoate <=> Acetyl-CoA. 3-Oxopropanoate + CoA + NAD+ <=> Acetyl-CoA + CO2 + NADH + H+ (R00705, EC 1.2.1.18, 1.2.1.27). Catalysed by malonate-semialdehyde dehydrogenase (acetylating) / methylmalonate-semialdehyde dehydrogenase: HAP48_0034795.
* 3-Oxopropanoate <=> Acetyl-CoA. 3-Oxopropanoate + CoA + NADP+ <=> Acetyl-CoA + CO2 + NADPH + H+ (R00706, EC 1.2.1.18). Catalysed by malonate-semialdehyde dehydrogenase (acetylating) / methylmalonate-semialdehyde dehydrogenase: HAP48_0034795.
* D-Fructose 6-phosphate <=> D-Fructose 1,6-bisphosphate. ATP + D-Fructose 6-phosphate <=> ADP + D-Fructose 1,6-bisphosphate (R00756, EC 2.7.1.11). Catalysed by ATP-dependent phosphofructokinase / diphosphate-dependent phosphofructokinase: HAP48_0029355.
* Oxaloacetate <=> Phosphoenolpyruvate. ATP + Oxaloacetate <=> ADP + Phosphoenolpyruvate + CO2 (R00341, EC 4.1.1.49). Catalysed by phosphoenolpyruvate carboxykinase (ATP): HAP48_0012215, HAP48_0048590.
* Phthalate <=> cis-4,5-Dihydroxycyclohexa-1(6),2-diene-1,2-dicarboxylate. Phthalate + Oxygen + NADH + H+ <=> cis-4,5-Dihydroxycyclohexa-1(6),2-diene-1,2-dicarboxylate + NAD+ (R03630, EC 1.14.12.7). Catalysed by phthalate 4,5-dioxygenase: HAP48_0017415, HAP48_0032605.
* Methanol <=> Formaldehyde. Methanol + 2 Ferricytochrome cL <=> Formaldehyde + 2 Ferrocytochrome cL + 2 H+ (R01146, EC 1.1.2.10). Catalysed by lanthanide-dependent methanol dehydrogenase: HAP48_0048230.
